O-Antigen nucleotide sugar biosynthesis - Helicobacter pylori SJM180
KEGG pathway hpm00541
Organism: Helicobacter pylori SJM180 (Prokaryotes > Bacteria > Campylobacterota > Helicobacter)
Derived from the reference map by orthology, which does not show that the pathway is active here.
Class: Metabolism > Glycan biosynthesis and metabolism

CMP-Pse5Ac7Ac biosynthesis, UDP-GlcNAc => CMP-Pse5Ac7Ac (module M01007, complete in this genome)
Step 1: UDP-N-acetyl-alpha-D-glucosamine => UDP-2-acetamido-2,6-dideoxy-beta-L-arabino-hexos-4-ulose. UDP-N-acetyl-alpha-D-glucosamine <=> UDP-2-acetamido-2,6-dideoxy-beta-L-arabino-hexos-4-ulose + H2O (R09697, EC 4.2.1.115). Catalysed by UDP-N-acetylglucosamine 4,6-dehydratase: HPSJM_04275.
Step 2: UDP-2-acetamido-2,6-dideoxy-beta-L-arabino-hexos-4-ulose => UDP-4-amino-4,6-dideoxy-N-acetyl-beta-L-altrosamine. UDP-4-amino-4,6-dideoxy-N-acetyl-beta-L-altrosamine + 2-Oxoglutarate <=> UDP-2-acetamido-2,6-dideoxy-beta-L-arabino-hexos-4-ulose + L-Glutamate (R09825, EC 2.6.1.92). Catalysed by UDP-4-amino-4,6-dideoxy-L-N-acetyl-beta-L-altrosamine transaminase: HPSJM_05365.
Step 3: UDP-4-amino-4,6-dideoxy-N-acetyl-beta-L-altrosamine => UDP-2,4-bis(acetamido)-2,4,6-trideoxy-beta-L-altropyranose. UDP-4-amino-4,6-dideoxy-N-acetyl-beta-L-altrosamine + Acetyl-CoA <=> UDP-2,4-bis(acetamido)-2,4,6-trideoxy-beta-L-altropyranose + CoA (R09842, EC 2.3.1.202). Catalysed by UDP-4-amino-4,6-dideoxy-N-acetyl-beta-L-altrosamine N-acetyltransferase: HPSJM_01755.
Step 4: UDP-2,4-bis(acetamido)-2,4,6-trideoxy-beta-L-altropyranose => 2,4-Bis(acetamido)-2,4,6-trideoxy-beta-L-altropyranose. UDP-2,4-bis(acetamido)-2,4,6-trideoxy-beta-L-altropyranose + H2O <=> 2,4-Bis(acetamido)-2,4,6-trideoxy-beta-L-altropyranose + UDP (R09834, EC 3.6.1.57). Catalysed by UDP-2,4-diacetamido-2,4,6-trideoxy-beta-L-altropyranose hydrolase: HPSJM_01750.
Step 5: 2,4-Bis(acetamido)-2,4,6-trideoxy-beta-L-altropyranose => Pseudaminic acid. 2,4-Bis(acetamido)-2,4,6-trideoxy-beta-L-altropyranose + Phosphoenolpyruvate + H2O <=> Pseudaminic acid + Orthophosphate (R09841, EC 2.5.1.97). Catalysed by pseudaminic acid synthase: HPSJM_00980.
Step 6: Pseudaminic acid => CMP-pseudaminic acid. Pseudaminic acid + CTP <=> CMP-pseudaminic acid + Diphosphate (R09843, EC 2.7.7.81). Catalysed by pseudaminic acid cytidylyltransferase: HPSJM_01745.

GDP-L-Fuc biosynthesis, GDP-Man => GDP-L-Fuc (module M01016, complete in this genome)
Step 1: GDP-mannose => GDP-4-dehydro-6-deoxy-D-mannose. GDP-mannose <=> GDP-4-dehydro-6-deoxy-D-mannose + H2O (R00888, EC 4.2.1.47). Catalysed by GDPmannose 4,6-dehydratase: HPSJM_00235.
Step 2: GDP-4-dehydro-6-deoxy-D-mannose => GDP-L-fucose. GDP-L-fucose + NADP+ <=> GDP-4-dehydro-6-deoxy-D-mannose + NADPH + H+ (R05692, EC 1.1.1.271). Catalysed by GDP-L-fucose synthase: HPSJM_00240.

Further reactions
UDP-N-acetyl-2-amino-2-deoxy-D-glucuronate => UDP-2-acetamido-2-deoxy-alpha-D-ribo-hex-3-uluronate. UDP-N-acetyl-2-amino-2-deoxy-D-glucuronate + NAD+ <=> UDP-2-acetamido-2-deoxy-alpha-D-ribo-hex-3-uluronate + NADH + H+ (R10140, EC 1.1.1.335). Catalysed by UDP-N-acetyl-2-amino-2-deoxyglucuronate dehydrogenase: HPSJM_03455.
D-Mannose 1-phosphate <=> GDP-mannose. GTP + D-Mannose 1-phosphate <=> Diphosphate + GDP-mannose (R00885, EC 2.7.7.13). Catalysed by mannose-1-phosphate guanylyltransferase: HPSJM_00230.
D-Glucose 1-phosphate <=> UDP-glucose. UTP + D-Glucose 1-phosphate <=> Diphosphate + UDP-glucose (R00289, EC 2.7.7.9). Catalysed by UTP--glucose-1-phosphate uridylyltransferase: HPSJM_03290.
N-Acetyl-alpha-D-glucosamine 1-phosphate => UDP-N-acetyl-alpha-D-glucosamine. UTP + N-Acetyl-alpha-D-glucosamine 1-phosphate <=> Diphosphate + UDP-N-acetyl-alpha-D-glucosamine (R00416, EC 2.7.7.23). Catalysed by bifunctional UDP-N-acetylglucosamine pyrophosphorylase / glucosamine-1-phosphate N-acetyltransferase: glmU (HPSJM_03475).

Other genes on the map
HPSJM_05395: UDP-glucose 4-epimerase [K01784; EC 5.1.3.2]

Modules complete in this genome
CMP-KDO biosynthesis, ribulose-5P => CMP-KDO (M00063)
ADP-LDmanHep biosynthesis, sedoheptulose-7P => ADP-LDmanHep (M00064)
GDP-L-Fuc biosynthesis, GDP-Man => GDP-L-Fuc (M01016)
CMP-Pse5Ac7Ac biosynthesis, UDP-GlcNAc => CMP-Pse5Ac7Ac (M01007)
